One subsystem of Automatically generated model for Zebrafish-Full-dko - Zebrafish-Full-dko (SimonLammmm/ad-pd-retinoid), a genome-scale metabolic model of an organism or community that the file does not name: 10 reactions.
The model file names no subsystems; reactions are grouped by the subsystem or pathway that their identifiers have in BiGG, VMH, KEGG or MetaCyc, so a group may be only a fragment of its pathway.

1. D-Fructose 6-phosphate:D-glyceraldehyde-3-phosphate glycolaldehyde transferase [cytosol], EC 2.2.1.1
   D-Fructose 6-phosphate + Glyceraldehyde 3-phosphate ⇌ D-Xylulose 5-phosphate + D-Erythrose 4-phosphate  (cytoplasm)
   KEGG R01067

2. sedoheptulose-7-phosphate:D-glyceraldehyde-3-phosphate glyceronetransferase [cytosol], EC 2.2.1.2
   Glyceraldehyde 3-phosphate + Sedoheptulose 7-phosphate ⇌ D-Erythrose 4-phosphate + Beta-D-Fructose 6-phosphate  (cytoplasm)
   KEGG R01827

3. beta-D-Fructose 6-phosphate:D-glyceraldehyde-3-phosphate glycolaldehyde transferase [cytosol], EC 2.2.1.1
   Glyceraldehyde 3-phosphate + Beta-D-Fructose 6-phosphate ⇌ D-Xylulose 5-phosphate + D-Erythrose 4-phosphate  (cytoplasm)
   KEGG R01830

4. D-Ribulose-5-phosphate 3-epimerase [cytosol], EC 5.1.3.1
   D-Ribulose 5-phosphate ⇌ D-Xylulose 5-phosphate  (cytoplasm)
   KEGG R01529

5. Sedoheptulose-7-phosphate:D-glyceraldehyde-3-phosphate glycolaldehyde transferase [cytosol], EC 2.2.1.1
   Glyceraldehyde 3-phosphate + Sedoheptulose 7-phosphate ⇌ Ribose 5-phosphate + D-Xylulose 5-phosphate  (cytoplasm)
   KEGG R01641

6. D-ribose-5-phosphate aldose-ketose-isomerase [cytosol], EC 5.3.1.6
   Ribose 5-phosphate ⇌ D-Ribulose 5-phosphate  (cytoplasm)
   KEGG R01056

7. alpha-D-Glucose 6-phosphate ketol-isomerase [cytosol], EC 5.3.1.9
   Alpha-D-glucose 6 phosphate ⇌ Beta D glucose 6 phosphate C6H11O9P  (cytoplasm)
   KEGG R02739

8. beta-D-Glucose-6-phosphate:NADP+ 1-oxoreductase [cytosol], EC 1.1.1.49
   Nicotinamide adenine dinucleotide phosphate + Beta D glucose 6 phosphate C6H11O9P → Nicotinamide adenine dinucleotide phosphate - reduced + proton + 6-phospho-D-glucono-1,5-lactone  (cytoplasm)
   KEGG R02736

9. 6-Phospho-D-glucono-1,5-lactone lactonohydrolase [cytosol], EC 3.1.1.31
   H2O + 6-phospho-D-glucono-1,5-lactone → 6-Phospho-D-gluconate  (cytoplasm)
   KEGG R02035

10. 6-phospho-D-gluconate:NADP+ 2-oxidoreductase (decarboxylating) [cytosol], EC 1.1.1.44
   Nicotinamide adenine dinucleotide phosphate + 6-Phospho-D-gluconate → Nicotinamide adenine dinucleotide phosphate - reduced + CO2 + proton + D-Ribulose 5-phosphate  (cytoplasm)
   KEGG R01528

Subsystem: Pentose phosphate pathway